Thiamine metabolism in Saccharomyces cerevisiae
Subsystem of Saccharomyces_cerevisiae_(baker's_yeast)_SEED_model (yw595/SEED), a genome-scale metabolic model of Saccharomyces cerevisiae. It holds 10 reactions and 3 genes.
The model file names no subsystems; reactions are grouped by the subsystem or pathway that their identifiers have in BiGG, VMH, KEGG or MetaCyc, so a group may be only a fragment of its pathway.

1. ATP:4-methyl-5-(2-hydroxyethyl)-thiazole 2-phosphotransferase (rxn03075), EC 2.7.1.50
   ATP + 4-Methyl-5--2-hydroxyethyl-thiazole ⇌ ADP + 4-Methyl-5--2-phosphoethyl-thiazole  (cytosol)
   Genes: THI6

2. 2-Methyl-4-amino-5-hydroxymethylpyrimidine-diphosphate:4-methyl-5- (rxn02305), EC 2.5.1.3
   H+ + 4-Methyl-5--2-phosphoethyl-thiazole + 4-Amino-2-methyl-5-diphosphomethylpyrimidine ⇌ PPi + Thiamine phosphate  (cytosol)
   Genes: THI6

3. thiamin phosphatase, extracellular (rxn01539), EC 3.1.3.-
   H2O + Thiamine phosphate → Phosphate + H+ + Thiamin  (cytosol)
   Genes: unknown gene

4. ATP:thiamin pyrophosphotransferase (rxn00440), EC 2.7.6.2
   ATP + Thiamin ⇌ AMP + TPP  (cytosol)
   Genes: THI80

5. ATP:thiamin pyrophosphotransferase (rxn00437), EC 2.7.4.15
   ATP + TPP ⇌ ADP + Thiamin triphosphate  (cytosol)
   Genes: THI80

6. ATP:thiamin-phosphate phosphotransferase (rxn00438), EC 2.7.4.16
   ATP + Thiamine phosphate ⇌ ADP + TPP  (cytosol)
   Genes: unknown gene

7. Thiamin hydrolase (rxn01537), EC 3.5.99.2
   H2O + Thiamin ⇌ H+ + Toxopyrimidine + 4-Methyl-5--2-hydroxyethyl-thiazole  (cytosol)
   Genes: unknown gene

8. ATP:4-amino-5-hydroxymethyl-2-methylpyrimidine 5-phosphotransferase (rxn02484), EC 2.7.1.49
   ATP + Toxopyrimidine ⇌ ADP + 4-Amino-5-phosphomethyl-2-methylpyrimidine  (cytosol)
   Genes: THI20

9. ATP:4-amino-2-methyl-5-phosphomethylpyrimidine phosphotransferase (rxn03108), EC 2.7.4.7
   ATP + 4-Amino-5-phosphomethyl-2-methylpyrimidine ⇌ ADP + 4-Amino-2-methyl-5-diphosphomethylpyrimidine  (cytosol)
   Genes: THI20

10. thiamin phosphatase, extracellular (rxn01539), EC 3.1.3.-
   H2O + Thiamine phosphate → Phosphate + H+ + Thiamin  (cytosol)
   Genes: unknown gene

Genes: THI6, THI20, THI80